Model Exported from COBRA Toolbox (CarolinSchulte/bacteroid-metabolism): Polyphosphate
Organism: an organism or community that the file does not name
4 reactions and 3 genes.

1. pyrophosphatase (rxn00001), EC 3.6.1.1
   H2O + PPi → 2 Phosphate + H+  (cytosol_0)
   Genes: RL_RS23210
   Note: Ppa identified in bacteroid proteome, gene essential for growth on complete media according to Wheatley et al. 2020

2. polyphosphate kinase - reaction 1 (rxn00104), EC 2.7.4.1
   ATP + PPi ⇌ ADP + H+ + Triphosphate  (cytosol_0)
   Genes: RL_RS08285
   Note: Ppk identified in bacteroid proteome

3. exopolyphosphatase (rxn00106), EC 3.6.1.25
   H2O + Triphosphate → Phosphate + PPi  (cytosol_0)
   Genes: RL_RS08290
   Note: ppx essential for symbiosis formation according to Wheatley et al. 2020

4. polyphosphate kinase - reaction 2 (rxn09176), EC 2.7.4.1
   ATP + Phosphate → ADP + PPi  (cytosol_0)
   Genes: RL_RS08285
   Note: Ppk identified in bacteroid proteome

Genes: RL_RS23210, RL_RS08285, RL_RS08290